One subsystem of KBase model GCF_000023465.1, a genome-scale metabolic model of Zunongwangia profunda SM-A87: 7 reactions and 14 genes.
The model file names no subsystems; reactions are grouped by the subsystem or pathway that their identifiers have in BiGG, VMH, KEGG or MetaCyc, so a group may be only a fragment of its pathway.

reaction | equation | compartment | EC | gene rule | PMID
hydrogenase (ubiquinone-8: 2 protons) | 2 H+ [cytosol] + H2 [cytosol] + Ubiquinone-8 [cytosol] => 2 H+ [extracellular space] + Ubiquinol-8 [cytosol] | several | 1.18.99.1 | ZPR_RS09410 | -
succinate dehyrdogenase | FADH2 + Ubiquinone-8 => FAD + H+ + Ubiquinol-8 | cytosol | - | ZPR_RS06485 and ZPR_RS01135 and ZPR_RS01130 and ZPR_RS06490 | -
quinone reductase | NADH + H+ + 2-Demethylmenaquinone 8 => NAD + 2-Demethylmenaquinol 8 | cytosol | 1.6.5.2, 1.6.5.3 | (ZPR_RS16090 and ZPR_RS11525) or ZPR_RS13875 | -
lactate oxidation | L-Lactate + Ubiquinone-8 => Pyruvate + Ubiquinol-8 | cytosol | 1.1.2.3 | ZPR_RS14015 and ZPR_RS07360 | -
NADH dehydrogenase (menaquinone-8 & 0 protons) | NADH + H+ + Menaquinone 8 => NAD + Menaquinol 8 | cytosol | 1.6.5.3 | (ZPR_RS11525 and ZPR_RS16090) or ZPR_RS13875 | -
cytochrome oxidase bd (menaquinol-8: 2 protons) | 0.5 O2 [cytosol] + 2 H+ [cytosol] + Menaquinol 8 [cytosol] => H2O [cytosol] + 2 H+ [extracellular space] + Menaquinone 8 [cytosol] | several | - | ZPR_RS06720 or ZPR_RS09410 or ZPR_RS09415 or (ZPR_RS06480 and ZPR_RS01125) | -
L-Lactate dehydrogenase (menaquinone) | L-Lactate + Menaquinone 8 => Pyruvate + Menaquinol 8 | cytosol | 1.1.2.3 | ZPR_RS14015 and ZPR_RS07360 | -

Subsystem: Oxidative Phosphorylation